ecModel (Yeast-Species-GEMs, ec_yHMPu5000034710_Kluyveromyces_dobzhanskii_GEM): Cysteine and methionine metabolism
Organism: an organism that the file does not name
69 reactions and 34 genes.

- hydrogen sulfide + O-acetyl-L-serine => acetate + H+ + L-cysteine in the cytoplasm. cysteine synthase (EC 2.5.1.47, 2.5.1.49), encoded by A0A0A8L4C0_9SACH.
- L-cysteine + O-acetyl-L-homoserine => acetate + H+ + L-cystathionine in the cytoplasm. cystathionine gamma-synthase (EC 2.5.1.48), encoded by A0A0A8L265_9SACH.
- H2O + L-cystathionine => ammonium + L-homocysteine + pyruvate in the cytoplasm. cystathionine b-lyase (EC 4.4.1.8), encoded by A0A0A8L373_9SACH.
- 5-methyltetrahydropteroyltri-L-glutamic acid + L-homocysteine => L-methionine + tetrahydropteroyltri-L-glutamic acid in the cytoplasm. 5-methyltetrahydropteroyltriglutamate-homocysteine S-methyltransferase (EC 2.1.1.14), encoded by A0A0A8L7G5_9SACH.
- ATP + H2O + L-methionine + 3.1458 prot_A0A0A8L1N1 => diphosphate + phosphate + S-adenosyl-L-methionine in the cytoplasm. methionine adenosyltransferase (No1), encoded by A0A0A8L1N1_9SACH.
- L-homocysteine + S-adenosyl-L-methionine => H+ + L-methionine + S-adenosyl-L-homocysteine in the cytoplasm. homocysteine S-methyltransferase (EC 2.1.1.10), encoded by A0A0A8L3I1_9SACH.
- H2O + S-adenosyl-L-homocysteine + 0.00035162 prot_A0A0A8L0K0 => adenosine + L-homocysteine in the cytoplasm. adenosylhomocysteinase (No1), encoded by A0A0A8L0K0_9SACH.
- 5-methyltetrahydrofolate + L-homocysteine => H+ + L-methionine + THF in the cytoplasm. methionine synthase (EC 2.1.1.14), encoded by A0A0A8L7G5_9SACH.
- L-homocysteine + L-serine + 1.292e-05 prot_A0A0A8LA63 => H2O + L-cystathionine in the cytoplasm. cystathionine beta-synthase (No1), encoded by A0A0A8LA63_9SACH.
- H2O + L-cystathionine => 2-oxobutanoate + ammonium + L-cysteine in the cytoplasm. cystathionine g-lyase (EC 4.4.1.1), encoded by A0A0A8LBZ7_9SACH.
- ATP + L-cysteine + L-glutamate => ADP + H+ + L-gamma-glutamyl-L-cysteine + phosphate in the cytoplasm. gamma-glutamylcysteine synthetase (EC 6.3.2.2), encoded by A0A0A8LAU7_9SACH.
- ATP + L-gamma-glutamyl-L-cysteine + L-glycine + 2.1368e-05 prot_A0A0A8LBY1 => ADP + glutathione + H+ + phosphate in the cytoplasm. glutathione synthetase (No1), encoded by A0A0A8LBY1_9SACH.
- L-cysteine + O-succinyl-L-homoserine => H+ + L-cystathionine + succinate in the cytoplasm. O-succinylhomoserine lyase (L-cysteine) (EC 4.4.1.1), encoded by A0A0A8L265_9SACH or A0A0A8LBZ7_9SACH.
- H+ + L-cystathionine + succinate => L-cysteine + O-succinyl-L-homoserine in the cytoplasm. O-succinylhomoserine lyase (L-cysteine) (reversible) (EC 4.4.1.1), encoded by A0A0A8L265_9SACH or A0A0A8LBZ7_9SACH.
- H+ + S-adenosyl-L-methionine + 0.0001634 prot_A0A0A8L2A9 => CO2 + S-adenosylmethioninamine in the cytoplasm. adenosylmethionine decarboxylase (No1), encoded by A0A0A8L2A9_9SACH.
- putrescine + S-adenosylmethioninamine => 5'-S-methyl-5'-thioadenosine + H+ + spermidine in the cytoplasm. spermidine synthase (EC 2.5.1.16), encoded by A0A0A8L0P5_9SACH.
- 5'-S-methyl-5'-thioadenosine + phosphate + 1.4854e-05 prot_A0A0A8L9Z9 => adenine + S-methyl-5-thio-alpha-D-ribose 1-phosphate in the cytoplasm. 5'-methylthioadenosine phosphorylase (No1), encoded by A0A0A8L9Z9_9SACH.
- S-adenosylmethioninamine + spermidine => 5'-S-methyl-5'-thioadenosine + H+ + spermine in the cytoplasm. spermine synthase (EC 2.5.1.22), encoded by A0A0A8L734_9SACH.
- L-serine => ammonium + pyruvate in the cytoplasm. L-serine deaminase (EC 4.3.1.17, 4.3.1.19), encoded by A0A0A8L363_9SACH or A0A0A8L7R4_9SACH.
- L-threonine => 2-oxobutanoate + ammonium in the cytoplasm. L-threonine deaminase (EC 4.3.1.17, 4.3.1.19), encoded by A0A0A8L363_9SACH or A0A0A8L7R4_9SACH.
- 5-(methylsulfanyl)-2,3-dioxopentyl phosphate + 3 H2O + 2.354e-05 prot_A0A0A8L4U3 + 2.354e-05 prot_A0A0A8LAE4 => 4-methylthio-2-oxobutanoate + formate + 6 H+ + phosphate in the cytoplasm. 2,3-diketo-5-methylthio-1-phosphopentane degradation reaction (No1), encoded by A0A0A8LAE4_9SACH and A0A0A8L4U3_9SACH.
- (2S)-2-isopropyl-3-oxosuccinate + H+ + 2.2474e-07 prot_A0A0A8L135 => 4-methyl-2-oxopentanoate + CO2 in the cytoplasm. 2-oxo-4-methyl-3-carboxypentanoate decarboxylation (No1), encoded by A0A0A8L135_9SACH.
- 4-methyl-2-oxopentanoate + L-glutamate + 2.584e-07 prot_A0A0A8L135 => 2-oxoglutarate + L-leucine in the cytoplasm. leucine transaminase (reversible) (No1), encoded by A0A0A8L135_9SACH.
- 2-oxoglutarate + erythro-4-hydroxy-L-glutamic acid => 4-hydroxy-2-oxoglutarate + L-glutamate in the cytoplasm. L-erythro-4-hydroxyglutamate:2-oxoglutarate aminotransferase (EC 2.6.1.1), encoded by A0A0A8LBA8_9SACH.
- 2-oxoadipic acid + L-glutamate => 2-oxoglutarate + L-2-aminoadipate in the cytoplasm. 2-aminoadipate transaminase (EC 2.6.1.39, 2.6.1.57, 2.6.1.7), encoded by A0A0A8L7B9_9SACH or A0A0A8LC42_9SACH or A0A0A8LB13_9SACH.
- 2-oxoglutarate + L-phenylalanine => keto-phenylpyruvate + L-glutamate in the cytoplasm. phenylalanine transaminase (EC 2.6.1.39, 2.6.1.57), encoded by A0A0A8LC42_9SACH.
- keto-phenylpyruvate + L-glutamate => 2-oxoglutarate + L-phenylalanine in the cytoplasm. phenylalanine transaminase (reversible) (EC 2.6.1.39, 2.6.1.57), encoded by A0A0A8LC42_9SACH.
- 2-oxoglutarate + L-tryptophan => indole-3-pyruvate + L-glutamate in the cytoplasm. tryptophan transaminase (EC 2.6.1.39, 2.6.1.57), encoded by A0A0A8LC42_9SACH.
- 3-(4-hydroxyphenyl)pyruvate + L-glutamate => 2-oxoglutarate + L-tyrosine in the cytoplasm. tyrosine transaminase (EC 2.6.1.39, 2.6.1.57), encoded by A0A0A8LC42_9SACH.
- 2-oxoglutarate + L-2-aminoadipate => 2-oxoadipic acid + L-glutamate in the cytoplasm. 2-aminoadipate transaminase (reversible) (EC 2.6.1.39, 2.6.1.57, 2.6.1.7), encoded by A0A0A8L7B9_9SACH or A0A0A8LC42_9SACH or A0A0A8LB13_9SACH.
- L-glutamate + oxaloacetate => pmet_r_0216_REV in the cytoplasm. aspartate transaminase (reversible) (arm), encoded by A0A0A8LBA8_9SACH or A0A0A8LCR1_9SACH.
- 4.8393e-07 prot_A0A0A8LBA8 + pmet_r_0216_REV => 2-oxoglutarate + L-aspartate in the cytoplasm. aspartate transaminase (reversible) (No1), encoded by A0A0A8LBA8_9SACH.
- 2-oxoglutarate + L-tyrosine => 3-(4-hydroxyphenyl)pyruvate + L-glutamate in the cytoplasm. tyrosine transaminase (reversible) (EC 2.6.1.39, 2.6.1.57), encoded by A0A0A8LC42_9SACH.
- (S)-3-methyl-2-oxopentanoate + L-glutamate + 2.584e-07 prot_A0A0A8L135 => 2-oxoglutarate + L-isoleucine in the cytoplasm. isoleucine transaminase (reversible) (No1), encoded by A0A0A8L135_9SACH.
- 2-oxoglutarate + L-aspartate => pmet_r_0216 in the cytoplasm. aspartate transaminase (arm), encoded by A0A0A8LBA8_9SACH or A0A0A8LCR1_9SACH.
- pmet_r_0216 + 8.6266e-07 prot_A0A0A8LBA8 => L-glutamate + oxaloacetate in the cytoplasm. aspartate transaminase (No1), encoded by A0A0A8LBA8_9SACH.
- 3-methyl-2-oxobutanoate + L-glutamate + 2.584e-07 prot_A0A0A8L135 => 2-oxoglutarate + L-valine in the cytoplasm. valine transaminase (reversible) (No1), encoded by A0A0A8L135_9SACH.
- 2-oxoglutarate + L-isoleucine + 2.584e-07 prot_A0A0A8L135 => (S)-3-methyl-2-oxopentanoate + L-glutamate in the cytoplasm. isoleucine transaminase (No1), encoded by A0A0A8L135_9SACH.
- 2-oxoglutarate + L-leucine + 3.0933e-07 prot_A0A0A8L135 => 4-methyl-2-oxopentanoate + L-glutamate in the cytoplasm. leucine transaminase (No1), encoded by A0A0A8L135_9SACH.
- 2-oxoglutarate + L-valine + 2.2474e-07 prot_A0A0A8L135 => 3-methyl-2-oxobutanoate + L-glutamate in the cytoplasm. valine transaminase (No1), encoded by A0A0A8L135_9SACH.
- H+ + NADH + oxaloacetate => (S)-malate + NAD in the cytoplasm. malate dehydrogenase, cytoplasmic (reversible) (EC 1.1.1.37), encoded by A0A0A8L6J8_9SACH.
- (S)-malate + NAD => H+ + NADH + oxaloacetate in the cytoplasm. malate dehydrogenase, cytoplasmic (EC 1.1.1.37), encoded by A0A0A8L6J8_9SACH.
- pmet_r_0216 + 8.6266e-07 prot_A0A0A8LCR1 => L-glutamate + oxaloacetate in the cytoplasm. aspartate transaminase (No2), encoded by A0A0A8LCR1_9SACH.
- ATP + L-aspartate + 1.2237e-06 prot_A0A0A8LDV9 => 4-phospho-L-aspartate + ADP in the cytoplasm. aspartate kinase (No1), encoded by A0A0A8LDV9_9SACH.
- 4-phospho-L-aspartate + H+ + NADPH => L-aspartate 4-semialdehyde + NADP(+) + phosphate in the cytoplasm. aspartate-semialdehyde dehydrogenase (EC 1.2.1.11), encoded by A0A0A8L517_9SACH.
- H+ + L-aspartate 4-semialdehyde + NADH + 1.2302e-05 prot_A0A0A8L236 => L-homoserine + NAD in the cytoplasm. homoserine dehydrogenase (NADH) (No1), encoded by A0A0A8L236_9SACH.
- acetyl-CoA + L-homoserine => CoA + O-acetyl-L-homoserine in the cytoplasm. homoserine O-trans-acetylase (EC 2.3.1.31), encoded by A0A0A8L1N8_9SACH.
- methanethiol + O-acetyl-L-homoserine => acetate + H+ + L-methionine in the cytoplasm. O-acetylhomoserine (thiol)-lyase (EC 2.5.1.47, 2.5.1.49), encoded by A0A0A8L4C0_9SACH.
- hydrogen sulfide + O-acetyl-L-homoserine => acetate + H+ + L-homocysteine in the cytoplasm. O-acetylhomoserine (thiol)-lyase (EC 2.5.1.47, 2.5.1.49), encoded by A0A0A8L4C0_9SACH.
- H+ + L-aspartate 4-semialdehyde + NADPH + 1.2302e-05 prot_A0A0A8L236 => L-homoserine + NADP(+) in the cytoplasm. homoserine dehydrogenase (NADP) (No1), encoded by A0A0A8L236_9SACH.
- 4.8393e-07 prot_A0A0A8LCR1 + pmet_r_0216_REV => 2-oxoglutarate + L-aspartate in the cytoplasm. aspartate transaminase (reversible) (No2), encoded by A0A0A8LCR1_9SACH.
- (2S)-2-isopropyl-3-oxosuccinate [mitochondrion] + H+ [mitochondrion] + 2.2474e-07 prot_A0A0A8L135 [cytoplasm] => 4-methyl-2-oxopentanoate [mitochondrion] + CO2 [mitochondrion]. 2-oxo-4-methyl-3-carboxypentanoate decarboxylation (No1), encoded by A0A0A8L135_9SACH.
- 4-methyl-2-oxopentanoate [mitochondrion] + L-glutamate [mitochondrion] + 2.584e-07 prot_A0A0A8L135 [cytoplasm] => 2-oxoglutarate [mitochondrion] + L-leucine [mitochondrion]. leucine transaminase (reversible) (No1), encoded by A0A0A8L135_9SACH.
- 2-oxoglutarate [mitochondrion] + L-isoleucine [mitochondrion] + 2.584e-07 prot_A0A0A8L135 [cytoplasm] => (S)-3-methyl-2-oxopentanoate [mitochondrion] + L-glutamate [mitochondrion]. isoleucine transaminase (No1), encoded by A0A0A8L135_9SACH.
- (S)-3-methyl-2-oxopentanoate [mitochondrion] + L-glutamate [mitochondrion] + 2.584e-07 prot_A0A0A8L135 [cytoplasm] => 2-oxoglutarate [mitochondrion] + L-isoleucine [mitochondrion]. isoleucine transaminase (reversible) (No1), encoded by A0A0A8L135_9SACH.
- 2-oxoglutarate [mitochondrion] + erythro-4-hydroxy-L-glutamic acid [mitochondrion] + 8.6266e-07 prot_A0A0A8LCR1 [cytoplasm] => 4-hydroxy-2-oxoglutarate [mitochondrion] + L-glutamate [mitochondrion]. L-erythro-4-hydroxyglutamate:2-oxoglutarate aminotransferase (No1), encoded by A0A0A8LCR1_9SACH.
- L-glutamate [mitochondrion] + oxaloacetate [mitochondrion] + 4.8393e-07 prot_A0A0A8LCR1 [cytoplasm] => 2-oxoglutarate [mitochondrion] + L-aspartate [mitochondrion]. aspartate transaminase (No1), encoded by A0A0A8LCR1_9SACH.
- 2-oxoglutarate [mitochondrion] + L-leucine [mitochondrion] + 3.0933e-07 prot_A0A0A8L135 [cytoplasm] => 4-methyl-2-oxopentanoate [mitochondrion] + L-glutamate [mitochondrion]. leucine transaminase (No1), encoded by A0A0A8L135_9SACH.
- 3-methyl-2-oxobutanoate [mitochondrion] + L-glutamate [mitochondrion] + 2.584e-07 prot_A0A0A8L135 [cytoplasm] => 2-oxoglutarate [mitochondrion] + L-valine [mitochondrion]. valine transaminase, mitochondiral (reversible) (No1), encoded by A0A0A8L135_9SACH.
- 2-oxoglutarate [mitochondrion] + L-valine [mitochondrion] + 2.2474e-07 prot_A0A0A8L135 [cytoplasm] => 3-methyl-2-oxobutanoate [mitochondrion] + L-glutamate [mitochondrion]. valine transaminase, mitochondiral (No1), encoded by A0A0A8L135_9SACH.
- nicotinamide ribose + phosphate + 4.9603e-06 prot_A0A0A8L9Z9 + 4.9603e-06 prot_A0A0A8L2A1 + 4.9603e-06 prot_A0A0A8L4X7 => alpha-D-ribose 1-phosphate(2-) + H+ + nicotinamide in the cytoplasm. purine-nucleoside phosphorylase (No1), encoded by A0A0A8L2A1_9SACH and A0A0A8L9Z9_9SACH and A0A0A8L4X7_9SACH.
- 2-oxoglutarate + L-aspartate => L-glutamate + oxaloacetate in the peroxisome. aspartate transaminase (EC 2.6.1.1), encoded by A0A0A8LBA8_9SACH.
- 3-(4-hydroxyphenyl)pyruvate + L-glutamate => 2-oxoglutarate + L-tyrosine in the peroxisome. tyrosine transaminase (EC 2.6.1.1), encoded by A0A0A8LBA8_9SACH.
- 2-oxoglutarate + erythro-4-hydroxy-L-glutamic acid => 4-hydroxy-2-oxoglutarate + L-glutamate in the peroxisome. L-erythro-4-hydroxyglutamate:2-oxoglutarate aminotransferase (EC 2.6.1.1), encoded by A0A0A8LBA8_9SACH.
- L-glutamate + oxaloacetate => 2-oxoglutarate + L-aspartate in the peroxisome. aspartate transaminase (reversible) (EC 2.6.1.1), encoded by A0A0A8LBA8_9SACH.
- H+ [peroxisome] + NADH [peroxisome] + oxaloacetate [peroxisome] + 6.101e-08 prot_A0A0A8KZ26 [cytoplasm] => (S)-malate [peroxisome] + NAD [peroxisome]. malate dehydrogenase, peroxisomal (reversible) (No1), encoded by A0A0A8KZ26_9SACH.
- (S)-malate [peroxisome] + NAD [peroxisome] + 1.5432e-05 prot_A0A0A8KZ26 [cytoplasm] => H+ [peroxisome] + NADH [peroxisome] + oxaloacetate [peroxisome]. malate dehydrogenase, peroxisomal (No1), encoded by A0A0A8KZ26_9SACH.
- (S)-malate [mitochondrion] + NAD [mitochondrion] + 1.5432e-05 prot_A0A0A8LDR8 [cytoplasm] => H+ [mitochondrion] + NADH [mitochondrion] + oxaloacetate [mitochondrion]. malate dehydrogenase (No1), encoded by A0A0A8LDR8_9SACH.
- H+ [mitochondrion] + NADH [mitochondrion] + oxaloacetate [mitochondrion] + 6.101e-08 prot_A0A0A8LDR8 [cytoplasm] => (S)-malate [mitochondrion] + NAD [mitochondrion]. malate dehydrogenase (reversible) (No1), encoded by A0A0A8LDR8_9SACH.

Genes: A0A0A8L7B9_9SACH, A0A0A8LC42_9SACH, A0A0A8LB13_9SACH, A0A0A8L7G5_9SACH, A0A0A8LBA8_9SACH, A0A0A8L517_9SACH, A0A0A8L373_9SACH, A0A0A8LBZ7_9SACH, A0A0A8L265_9SACH, A0A0A8L4C0_9SACH, A0A0A8LAU7_9SACH, A0A0A8L3I1_9SACH, A0A0A8L1N8_9SACH, A0A0A8L363_9SACH, A0A0A8L7R4_9SACH, A0A0A8L6J8_9SACH, A0A0A8L0P5_9SACH, A0A0A8L734_9SACH, A0A0A8LAE4_9SACH, A0A0A8L4U3_9SACH, A0A0A8L135_9SACH, A0A0A8L9Z9_9SACH, A0A0A8L0K0_9SACH, A0A0A8L2A9_9SACH, A0A0A8LDV9_9SACH, A0A0A8LCR1_9SACH, A0A0A8LA63_9SACH, A0A0A8LBY1_9SACH, A0A0A8L236_9SACH, A0A0A8LDR8_9SACH, A0A0A8KZ26_9SACH, A0A0A8L1N1_9SACH, A0A0A8L2A1_9SACH, A0A0A8L4X7_9SACH